A KEGG organism pathway
Organism: Halorubrum sp. CBA1229 (Prokaryotes > Archaea > Methanobacteriota > Halorubrum)
Genes are placed on KEGG's reference pathway by orthology. The organism may not use every step.

Genes
- Hrr1229_014180: DNA-3-methyladenine glycosylase 2 family protein [K03660; EC 3.2.2.-, 4.2.99.18]
- Hrr1229_000940: endonuclease III [K10773; EC 3.2.2.-, 4.2.99.18]
- nth (Hrr1229_001785): endonuclease III [K10773; EC 3.2.2.-, 4.2.99.18]
- Hrr1229_009960: A/G-specific adenine glycosylase [K03575; EC 3.2.2.31]
- Hrr1229_007285: DNA polymerase sliding clamp [K04802]
- Hrr1229_016040: hypothetical protein [K04802]
- Hrr1229_013220: flap endonuclease-1 [K04799; EC 3.1.-.-]
- Hrr1229_012705: DNA-3-methyladenine glycosylase 2 family protein [K01247; EC 3.2.2.21]
- Hrr1229_003145: uracil-DNA glycosylase [K21929; EC 3.2.2.27]
- Hrr1229_005035: uracil-DNA glycosylase [K21929; EC 3.2.2.27]
- Hrr1229_012245: uracil-DNA glycosylase [K21929; EC 3.2.2.27]
- Hrr1229_003765: deoxyribonuclease IV [K01151; EC 3.1.21.2]
- Hrr1229_007825: DHH family phosphoesterase [K07462; EC 3.1.-.-]
- ligA (Hrr1229_007530): NAD-dependent DNA ligase LigA [K01972; EC 6.5.1.2]

The pathway described above: Base excision repair - Halorubrum sp. CBA1229
KEGG pathway halq03410
Class: Genetic Information Processing > Replication and repair

Base excision repair (BER) is the predominant DNA damage repair pathway for the processing of small base lesions, derived from oxidation and alkylation damages. BER is normally defined as DNA repair initiated by lesion-specific DNA glycosylases and completed by either of the two sub-pathways: short-patch BER where only one nucleotide is replaced and long-patch BER where 2-13 nucleotides are replaced. Each sub-pathway of BER relies on the formation of protein complexes that assemble at the site of the DNA lesion and facilitate repair in a coordinated fashion. This process of complex formation appears to provide an increase in specificity and efficiency to the BER pathway, thereby facilitating the maintenance of genome integrity by preventing the accumulation of highly toxic repair intermediates.
